KBase model GCF_000020365.1: Fatty Acid Degradation
Organism: Desulforapulum autotrophicum HRM2
4 reactions and 17 genes.
The model file names no subsystems; reactions are grouped by the subsystem or pathway that their identifiers have in BiGG, VMH, KEGG or MetaCyc, so a group may be only a fragment of its pathway.

- NAD + (S)-3-Hydroxybutyryl-CoA <-> NADH + H+ + Acetoacetyl-CoA in the cytosol. (S)-3-Hydroxybutanoyl-CoA:NAD+ oxidoreductase (EC 1.1.1.211, 1.1.1.35), encoded by HRM2_RS01495 and HRM2_RS22320 and HRM2_RS23950.
- 2 Acetyl-CoA <-> CoA + Acetoacetyl-CoA in the cytosol. Acetyl-CoA:acetyl-CoA C-acetyltransferase (EC 2.3.1.9), encoded by (HRM2_RS23955 and HRM2_RS04950 and HRM2_RS18065 and HRM2_RS03770) or (HRM2_RS04950 and HRM2_RS03770 and HRM2_RS23955 and HRM2_RS22335 and HRM2_RS18065).
- (S)-3-Hydroxybutyryl-CoA <-> H2O + Crotonyl-CoA in the cytosol. (S)-3-Hydroxybutanoyl-CoA hydro-lyase (EC 4.2.1.-, 4.2.1.17, 4.2.1.55), encoded by HRM2_RS23270 and HRM2_RS19195 and HRM2_RS20765 and HRM2_RS04900 and HRM2_RS18470 and HRM2_RS14475 and HRM2_RS23660.
- Crotonyl-CoA + FADH2 -> FAD + H+ + Butyryl-CoA in the cytosol. Butanoyl-CoA:oxygen 2-oxidoreductase (EC 1.3.3.6, 1.3.8.1, 1.3.99.-), encoded by HRM2_RS04935 and HRM2_RS22325.